Geobacillus_kaustophilus_HTA426_SEED_model (yw595/SEED): Arginine and Ornithine Degradation
Organism: Geobacillus kaustophilus HTA426
3 reactions and 4 genes.

reaction | equation | compartment | EC | gene rule | PMID
rxn00503: L-1-Pyrroline-5-carboxylate:NAD+ oxidoreductase | 2 H2O + NAD + 1-Pyrroline-5-carboxylate ⇌ NADH + L-Glutamate + H+ | cytosol | 1.5.1.12 | (peg.1485) or (peg.2728) | -
rxn00467: L-Ornithine:2-oxo-acid aminotransferase | 2-Oxoglutarate + Ornithine ⇌ L-Glutamate + L-Glutamate5-semialdehyde | cytosol | 2.6.1.13 | peg.1486 | -
rxn00394: L-Arginine amidinohydrolase | H2O + L-Arginine ⇌ Ornithine + Urea | cytosol | 3.5.3.1 | peg.1409 | -